Valine, leucine and isoleucine biosynthesis in Treponema succinifaciens (metagenomic species pangenome msp_0905c)
Subsystem of Gut microbiome atlas model msp_0905c, a genome-scale metabolic model of Treponema succinifaciens (metagenomic species pangenome msp_0905c). It holds 13 reactions.
The model file names no subsystems; reactions are grouped by the subsystem or pathway that their identifiers have in BiGG, VMH, KEGG or MetaCyc, so a group may be only a fragment of its pathway.

1. rxn00735, EC 1.1.1.85
   NADH + CO2 + 2-Oxobutyrate <-> NAD + D-erythro-3-Methylmalate  (cytosol)

2. rxn02751
   H2O + Citraconate <-> D-erythro-3-Methylmalate  (cytosol)

3. L-Valine:pyruvate aminotransferase (rxn00904), EC 2.6.1.66
   Pyruvate + L-Valine <-> L-Alanine + 3-Methyl-2-oxobutanoate  (cytosol)

4. 3-Carboxy-3-hydroxy-4-methylpentanoate 3-methyl-2-oxobutanoate-lyase (rxn00902), EC 2.3.3.13, 4.1.3.12
   H2O + Acetyl-CoA + 3-Methyl-2-oxobutanoate -> CoA + H+ + 2-Isopropylmalate  (cytosol)

5. 2-Isopropylmalate hydro-lyase (rxn02789), EC 4.2.1.33
   2-Isopropylmalate <-> H2O + 2-Isopropylmaleate  (cytosol)

6. 3-Isopropylmalate hydro-lyase (rxn02811), EC 4.2.1.33
   3-Isopropylmalate <-> H2O + 2-Isopropylmaleate  (cytosol)

7. (R)-2-Methylmalate hydro-lyase (rxn02749), EC 4.2.1.35
   D-Citramalate <-> H2O + Citraconate  (cytosol)

8. 3-Isopropylmalate:NAD+ oxidoreductase (rxn03062), EC 1.1.1.85
   NAD + 3-Isopropylmalate <-> NADH + H+ + 2-isopropyl-3-oxosuccinate  (cytosol)

9. (R)-2,3-Dihydroxy-3-methylbutanoate:NADP+ oxidoreductase (rxn03068), EC 1.1.1.86
   NADPH + H+ + 2-Oxo-3-hydroxyisovalerate -> NADP + 2,3-Dihydroxy-isovalerate  (cytosol)

10. 2-aceto-2-hydroxybutanoate synthase (rxn08043), EC 4.1.3.18
   Pyruvate + H+ + 2-Oxobutyrate -> CO2 + 2-Aceto-2-hydroxybutanoate  (cytosol)

11. (S)-2-Aceto-2-hydroxybutanoate:NADP+ oxidoreductase (isomerizing) (rxn03436), EC 1.1.1.86, 5.4.99.3
   2-Aceto-2-hydroxybutanoate <-> (R)-3-Hydroxy-3-methyl-2-oxopentanoate  (cytosol)

12. (R)-2,3-Dihydroxy-3-methylpentanoate:NADP+ oxidoreductase (rxn03435), EC 1.1.1.86
   NADPH + H+ + (R)-3-Hydroxy-3-methyl-2-oxopentanoate -> NADP + 2,3-Dihydroxy-3-methylvalerate  (cytosol)

13. (R)-2,3-Dihydroxy-3-methylpentanoate hydro-lyase (rxn03437), EC 4.2.1.9
   2,3-Dihydroxy-3-methylvalerate -> H2O + 3MOP  (cytosol)